Porphyrin and chlorophyll metabolism in Listeria monocytogenes 07PF0776
Subsystem of Path2Models BMID000000142608, a genome-scale metabolic model of Listeria monocytogenes 07PF0776. It holds 46 reactions and 33 genes.
The model assigns no subsystems; reactions are grouped by the KEGG pathway of their KEGG reaction, so a group may be only a fragment of its pathway. Arrows are two-way because the pipeline did not curate directions.

reaction | equation | compartment | EC | gene rule | PMID
protoheme IX farnesyltransferase | H2O + heme b + Farnesyl diphosphate ⇌ diphosphate(3-) + ferroheme o | intracellular | 2.5.1.- | MUO_10555 | -
R07412 | ferroheme o ⇌ heme a | intracellular | - | MUO_10560 | -
R05222 | H(+) + GTP + adenosylcobinamide phosphate(1-) ⇌ diphosphate(3-) + adenosylcobinamide-GDP | intracellular | 2.7.7.62 | MUO_05930 | -
R05223 | H(+) + GMP(3-) + adenosylcobalamin ⇌ adenosylcobinamide-GDP + alpha-ribazole | intracellular | 2.7.8.26 | MUO_05935 | -
R04594 | alpha-ribazole + phosphate ⇌ alpha-ribazole 5'-phosphate(2-) + H2O | intracellular | 3.1.3.73 | MUO_05940 | -
L-glutamate:tRNA(Glu) ligase (AMP-forming) | ATP + L-glutamate + tRNA(Glu) ⇌ diphosphate(3-) + AMP + L-glutamyl-tRNA(Glu) | intracellular | 6.1.1.17, 6.1.1.24 | MUO_01335 | -
L-glutamate-semialdehyde: NADP+ oxidoreductase(L-glutamyl-tRNA(Glu)-forming) | H(+) + NADPH + L-glutamyl-tRNA(Glu) ⇌ (S)-4-amino-5-oxopentanoic acid zwitterion + NADP(+) + tRNA(Glu) | intracellular | 1.2.1.70 | MUO_08015 | -
(S)-4-Amino-5-oxopentanoate 4,5-aminomutase | 5-aminolevulinate ⇌ (S)-4-amino-5-oxopentanoic acid zwitterion | intracellular | 5.4.3.8 | MUO_07995 or MUO_08670 | -
R05812 | H(+) + cobalt-precorrin-6A + NADPH ⇌ NADP(+) + cobalt-dihydro-precorrin 6 | intracellular | 1.3.1.54 | MUO_06190 | -
R07774 | CO(2) + S-adenosyl-L-homocysteine + cobalt-precorrin-7 ⇌ S-adenosyl-L-methionine + cobalt-dihydro-precorrin 6 | intracellular | 2.1.1.- | MUO_06165 | -
coproporphyrinogen-III:S-adenosyl-L-methionine oxidoreductase(decarboxylating) | 2 CO(2) + 2 5'-deoxyadenosine + protoporphyrinogen(2-) + 2 L-methionine zwitterion ⇌ 2 S-adenosyl-L-methionine + coproporphyrinogen III(4-) | intracellular | 1.3.99.22 | MUO_07605 | -
S-adenosyl-L-methionine:uroporphyrin-III C-methyltransferase | H(+) + 2 S-adenosyl-L-homocysteine + dihydrosirohydrochlorin ⇌ 2 S-adenosyl-L-methionine + uroporphyrinogen III(8-) | intracellular | 2.1.1.107 | MUO_06195 | -
S-adenosyl-L-methionine:cobalt-factor-II C20-methyltransferase | H(+) + S-adenosyl-L-homocysteine + cobalt-factor III ⇌ S-adenosyl-L-methionine + cobalt-sirohydrochlorin | intracellular | 2.1.1.151 | MUO_06205 | -
R05809 | S-adenosyl-L-homocysteine + cobalt-precorrin 4 ⇌ S-adenosyl-L-methionine + cobalt-precorrin 3 | intracellular | 2.1.1.131 | MUO_06185 | -
cobalt-precorrin-4 methyltransferase | H(+) + S-adenosyl-L-homocysteine + cobalt-precorrin 5 ⇌ S-adenosyl-L-methionine + cobalt-precorrin 4 | intracellular | 2.1.1.133 | MUO_06175 | -
S-adenosyl-L-methionine:precorrin-7 C15-methyltransferase (C-12-decarboxylating) | H(+) + S-adenosyl-L-homocysteine + cobalt-precorrin-8X ⇌ S-adenosyl-L-methionine + cobalt-precorrin-7 | intracellular | 2.1.1.196 | MUO_06170 | -
S-adenosyl-L-methionine:precorrin-4 C20-methyltransferase | H(+) + precorrin-3A(7-) + S-adenosyl-L-homocysteine ⇌ S-adenosyl-L-methionine + dihydrosirohydrochlorin | intracellular | 2.1.1.130 | MUO_06205 | -
S-adenosyl-L-methionine:precorrin-3B C17-methyltransferase | 2 H(+) + precorrin-4(8-) + S-adenosyl-L-homocysteine ⇌ precorrin-3B(7-) + S-adenosyl-L-methionine | intracellular | 2.1.1.131 | MUO_06185 | -
S-adenosyl-L-methionine:precorrin-4 C11 methyltransferase | H(+) + precorrin-5(8-) + S-adenosyl-L-homocysteine ⇌ precorrin-4(8-) + S-adenosyl-L-methionine | intracellular | 2.1.1.133 | MUO_06175 | -
S-adenosyl-L-methionine:cobalt-precorrin-5B (C1)-methyltransferase | 2 H(+) + S-adenosyl-L-homocysteine + cobalt-precorrin-6A ⇌ S-adenosyl-L-methionine + Cobalt-precorrin 5B | intracellular | 2.1.1.195 | MUO_06160 | -
cobalt-precorrin 5A acylhydrolase | H(+) + acetaldehyde + Cobalt-precorrin 5B ⇌ 2 H(+) + H2O + cobalt-precorrin 5 | intracellular | 3.7.1.12 | MUO_06180 | -
S-Adenosyl-L-methionine:uroporphyrin-III C-methyltransferase | H(+) + NADH(2-) + sirohydrochlorin ⇌ NAD(+) + dihydrosirohydrochlorin | intracellular | 1.3.1.76, 2.1.1.107 | MUO_05900 | -
sirohydrochlorin cobalt-lyase | H(+) + cobalt-sirohydrochlorin ⇌ Co(2+) + sirohydrochlorin | intracellular | 4.99.1.3 | MUO_06200 | -
S-Adenosyl-L-methionine:uroporphyrin-III C-methyltransferase | H(+) + 2 H(+) + siroheme ⇌ Fe(2+) + sirohydrochlorin | intracellular | 4.99.1.4 | MUO_05900 | -
protoheme ferro-lyase (protoporphyrin-forming) | 2 H(+) + heme b ⇌ Fe(2+) + Protoporphyrin | intracellular | 4.99.1.1 | MUO_11350 | -
protoporphyrinogen-IX:oxygen oxidoreductase | 3 hydrogen peroxide + Protoporphyrin ⇌ protoporphyrinogen(2-) + 3 dioxygen | intracellular | 1.3.3.4 | MUO_04685 | -
Coproporphyrinogen:oxygen oxidoreductase(decarboxylating) | 2 H(+) + dioxygen + coproporphyrinogen III(4-) ⇌ 2 CO(2) + 2 H2O + protoporphyrinogen(2-) | intracellular | 1.3.3.3 | MUO_07605 | -
Uroporphyrinogen-III carboxy-lyase | 4 H(+) + uroporphyrinogen III(8-) ⇌ 4 CO(2) + coproporphyrinogen III(4-) | intracellular | 4.1.1.37 | MUO_11355 | -
Uroporphyrinogen I carboxy-lyase | 4 H(+) + uroporphyrinogen I ⇌ 4 CO(2) + coproporphyrinogen I | intracellular | 4.1.1.37 | MUO_11355 | -
L-threonine-O-3-phosphate carboxy-lyase | H(+) + O-phosphonato-L-threonine(2-) ⇌ CO(2) + (R)-1-ammoniopropan-2-yl phosphate(1-) | intracellular | 4.1.1.81 | MUO_06040 | -
adenosylcobyric acid:(R)-1-aminopropan-2-yl phosphate ligase | H(+) + ADP + adenosylcobinamide phosphate(1-) + phosphate ⇌ (R)-1-ammoniopropan-2-yl phosphate(1-) + ATP + adenosylcobyrate | intracellular | 6.3.1.10 | MUO_06150 | -
adenosylcobyric acid:(R)-1-aminopropan-2-ol ligase (ADP-forming) | H(+) + adenosylcobinamide + ADP + phosphate ⇌ (2R)-2-hydroxypropylammonium + ATP + adenosylcobyrate | intracellular | 6.3.1.10 | MUO_06150 | -
adenosylcobinamide amidohydrolase | H2O + adenosylcobinamide ⇌ (2R)-2-hydroxypropylammonium + adenosylcobyrate | intracellular | 3.5.1.90 | MUO_06150 | -
protoporphyrinogen IX:menaquinone oxidoreductase | Protoporphyrin + 3 Menaquinol ⇌ protoporphyrinogen(2-) + 3 Menaquinone | intracellular | 1.3.5.3 | MUO_04685 | -
Hydroxymethylbilane hydro-lyase(cyclizing) | H2O + uroporphyrinogen III(8-) ⇌ preuroporphyrinogen(8-) | intracellular | 4.2.1.75 | MUO_06195 or MUO_08005 | -
porphobilinogen:(4-[2-carboxyethyl]-3-[carboxymethyl]pyrrol-2-yl)methyltransferase (hydrolysing) | H2O + 4 porphobilinogen(1-) ⇌ 4 NH4(+) + preuroporphyrinogen(8-) | intracellular | 2.5.1.61, 4.2.1.24, 4.3.1.8 | MUO_08010 | -
precorrin-6Y:NADP+ oxidoreductase | H(+) + H(+) + precorrin-6A + NADPH ⇌ NADP(+) + precorrin-6B | intracellular | 1.3.1.54 | MUO_06190 | -
5-aminolevulinate hydro-lyase (adding 5-aminolevulinate and cyclizing; porphobilinogen-forming) | H(+) + 2 H2O + porphobilinogen(1-) ⇌ 2 5-aminolevulinate | intracellular | 4.2.1.24 | MUO_08000 | -
Precorrin 8X 11,12-methylmutase | H(+) + precorrin-8X(7-) ⇌ hydrogenobyrinate | intracellular | 5.4.1.2 | MUO_06155 | -
R05224 | 2 H2O + 2 ATP + 2 L-glutamine zwitterion + hydrogenobyrinate ⇌ 2 H(+) + 2 ADP + 2 L-glutamate + 2 phosphate + hydrogenobyrinate a,c-diamide | intracellular | 6.3.5.9 | MUO_06145 | -
cobyrinate:L-glutamine amido-ligase (ADP-forming) | 2 H(+) + 2 ADP + 2 L-glutamate + 2 phosphate + cob(II)yrinic acid a,c diamide(4-) ⇌ cob(II)yrinate(6-) + 2 H2O + 2 ATP + 2 L-glutamine zwitterion | intracellular | 6.3.5.11 | MUO_06145 | -
R05814 | cob(II)yrinate(6-) ⇌ cobalt-precorrin-8X | intracellular | 5.4.1.2 | MUO_06155 | -
ATP:cob(I)alamin Co-beta-adenosyltransferase | H(+) + ATP + cob(I)alamin ⇌ triphosphate(4-) + adenosylcobalamin | intracellular | 2.5.1.17 | MUO_06100 | -
ATP:L-threonine O-phosphotransferase | H(+) + O-phosphonato-L-threonine(2-) + ADP ⇌ L-threonine zwitterion + ATP | intracellular | 2.7.1.177 | MUO_06045 | -
R05221 | H(+) + ADP + adenosylcobinamide phosphate(1-) ⇌ ATP + adenosylcobinamide | intracellular | 2.7.1.156 | MUO_05930 | -
R06558 | H(+) + GTP + adenosylcobinamide ⇌ H(+) + GDP(2-) + adenosylcobinamide phosphate(1-) | intracellular | 2.7.1.156 | MUO_05930 | -

Genes: MUO_07605, MUO_10555, MUO_11350, MUO_04685, MUO_11355, MUO_06195, MUO_08005, MUO_08010, MUO_08000, MUO_07995, MUO_08670, MUO_08015, MUO_05900, MUO_06200, MUO_06205, MUO_06185, MUO_06175, MUO_06190, MUO_06165, MUO_06170, MUO_06155, MUO_06145, MUO_05930, MUO_06100, MUO_06040, MUO_05935, MUO_05940, MUO_10560, MUO_06150, MUO_06180, MUO_06160, MUO_06045, MUO_01335